Glycine, serine and threonine metabolism - Enterococcus faecalis 62
KEGG pathway efl00260
Organism: Enterococcus faecalis 62 (Prokaryotes > Bacteria > Bacilli > Enterococcus)
The steps and any description are KEGG's general ones. This genome's genes are matched to them by orthology.
Class: Metabolism > Amino acid metabolism

Serine is derived from 3-phospho-D-glycerate, an intermediate of glycolysis, and glycine is derived from serine. Threonine is an essential amino acid, which animals cannot synthesize. In bacteria and plants, threonine is derived from aspartate.

## Threonine biosynthesis, aspartate => homoserine => threonine (module M00018, complete in this genome)
1. L-Aspartate => 4-Phospho-L-aspartate. ATP + L-Aspartate <=> ADP + 4-Phospho-L-aspartate (R00480, EC 2.7.2.4). Catalysed by aspartate kinase: EF62_0701.
2. 4-Phospho-L-aspartate => L-Aspartate 4-semialdehyde. L-Aspartate 4-semialdehyde + Orthophosphate + NADP+ <=> 4-Phospho-L-aspartate + NADPH + H+ (R02291, EC 1.2.1.11). Catalysed by aspartate-semialdehyde dehydrogenase: asd (EF62_1628).
3. L-Aspartate 4-semialdehyde <=> L-Homoserine. L-Homoserine + NAD+ <=> L-Aspartate 4-semialdehyde + NADH + H+ (R01773, EC 1.1.1.3). Catalysed by homoserine dehydrogenase: EF62_2640. Alternatively: L-Homoserine + NADP+ <=> L-Aspartate 4-semialdehyde + NADPH + H+ (R01775, EC 1.1.1.3). Catalysed by homoserine dehydrogenase: EF62_2640.
4. L-Homoserine => O-Phospho-L-homoserine. ATP + L-Homoserine <=> ADP + O-Phospho-L-homoserine (R01771, EC 2.7.1.39). Catalysed by homoserine kinase: thrB (EF62_2638).
5. O-Phospho-L-homoserine => L-Threonine. O-Phospho-L-homoserine + H2O <=> L-Threonine + Orthophosphate (R01466, EC 4.2.3.1). Catalysed by threonine synthase: thrC (EF62_2639).

## Further reactions
- Glycine <=> L-Serine. 5,10-Methylenetetrahydrofolate + Glycine + H2O <=> Tetrahydrofolate + L-Serine (R00945, EC 2.1.2.1). Catalysed by glycine hydroxymethyltransferase: EF62_2722.
- L-Serine => Pyruvate. L-Serine <=> Pyruvate + Ammonia (R00220, EC 4.3.1.17). Catalysed by L-serine dehydratase: sdaAB_1 (EF62_0483), sdaAA_1 (EF62_0484), sdaAB_2 (EF62_2875), sdaAA_2 (EF62_2876).
- Dihydrolipoylprotein => Lipoylprotein. Dihydrolipoylprotein + NAD+ <=> Lipoylprotein + NADH + H+ (R03815, EC 1.8.1.4). Catalysed by dihydrolipoyl dehydrogenase: lpdA (EF62_1807), lpdA (EF62_2039).
- D-Glycerate => 2-Phospho-D-glycerate. D-Glycerate + ATP <=> 2-Phospho-D-glycerate + ADP (R08572, EC 2.7.1.165). Catalysed by glycerate 2-kinase: EF62_2807.
- 2-Phospho-D-glycerate <=> 3-Phospho-D-glycerate (R01518, EC 5.4.2.11). Catalysed by 2,3-bisphosphoglycerate-dependent phosphoglycerate mutase: gpm (EF62_0567), EF62_0956.

## Other genes on the map
- EF62_2708: glycine cleavage H-family protein [K02437]

## Modules complete in this genome
- Threonine biosynthesis, aspartate => homoserine => threonine (M00018)
